Parabacteroides_sp__ASF519_SEED_model (gregmedlock/bagm): Limonene and pinene degradation
Organism: Parabacteroides sp. ASF519
3 reactions and 2 genes.
The model file names no subsystems; reactions are grouped by the subsystem or pathway that their identifiers have in BiGG, VMH, KEGG or MetaCyc, so a group may be only a fragment of its pathway.

1. trans-2-Methyl-5-isopropylhexa-2,5-dienal dehydrogenase, EC 1.2.1.-
   H2O + NAD + trans-2-Methyl-5-isopropylhexa-2,5-dienal ⇌ NADH + 2 H+ + trans-2-Methyl-5-isopropylhexa-2,5-dienoic acid  (cytosol_0)
   Genes: fig|1235803.3.peg.1535

2. cis-2-Methyl-5-isopropylhexa-2,5-dienal dehydrogenase, EC 1.2.1.-
   H2O + NAD + cis-2-Methyl-5-isopropylhexa-2,5-dienal ⇌ NADH + 2 H+ + cis-2-Methyl-5-isopropylhexa-2,5-dienoic acid  (cytosol_0)
   Genes: fig|1235803.3.peg.1535

3. rxn04238, EC 3.7.1.-
   H2O + 4-Isopropenyl-2-oxy-cyclohexanecarboxyl-CoA ⇌ H+ + 3-Isopropenylpimelyl-CoA  (cytosol_0)
   Genes: fig|1235803.3.peg.5168